One subsystem of Gut microbiome atlas model msp_0039, a genome-scale metabolic model of Lachnospiraceae bacterium hRUG904 / Clostridiales bacterium RUG495 / [Clostridium] sp. CAG:127 (metagenomic species pangenome msp_0039): 6 reactions.
The model file names no subsystems; reactions are grouped by the subsystem or pathway that their identifiers have in BiGG, VMH, KEGG or MetaCyc, so a group may be only a fragment of its pathway.

- H2O + Dutch liquid <=> H+ + Cl- + 2-Chloroethanol in the cytosol. 1,2-Dichloroethane halidohydrolase (EC 3.8.1.5), no gene assigned.
- H2O + trans-1,3-Dichloropropene <=> H+ + Cl- + trans-3-Chloro-2-propene-1-ol in the cytosol. trans-1,3-Dichloropropene chlorohydrolase (EC 3.8.1.5), no gene assigned.
- H2O + cis-1,3-Dichloropropene <=> H+ + Cl- + cis-3-Chloro-2-propene-1-ol in the cytosol. cis-1,3-Dichloropropene chlorohydrolase (EC 3.8.1.5), no gene assigned.
- NAD + cis-3-Chloro-2-propene-1-ol <=> NADH + H+ + cis-3-Chloroallyl aldehyde in the cytosol. cis-3-Chloro-2-propene-1-ol:NAD+ oxidoreductase (EC 1.1.1.1), no gene assigned.
- NAD + trans-3-Chloro-2-propene-1-ol <=> NADH + H+ + 3-Chloroallyl aldehyde in the cytosol. trans-3-Chloro-2-propene-1-ol:NAD+ oxidoreductase (EC 1.1.1.1), no gene assigned.
- H2O + ATP + H+ + Ethyne + Reducedferredoxin <=> ADP + Phosphate + Ethylene + Oxidizedferredoxin in the cytosol. rxn06926 (EC 1.18.6.1), no gene assigned.

Subsystem: Chloroalkane and chloroalkene degradation